One subsystem of 712124.0 (lanl/friendlyNets), a genome-scale metabolic model of Actinomyces sp. oral taxon 448: 12 reactions and 9 genes.
The model file names no subsystems; reactions are grouped by the subsystem or pathway that their identifiers have in BiGG, VMH, KEGG or MetaCyc, so a group may be only a fragment of its pathway.

1. N-Succinyl-L-2,6-diaminoheptanedioate:2-oxoglutarate amino-transferase, EC 2.6.1.17
   N-Succinyl-L-2,6-diaminopimelate + 2-Oxoglutarate <=> N-Succinyl-L-2-amino-6-oxopimelate + L-Glutamate  (cytosol)
   Genes: EGQ72876.1

2. N-Succinyl-LL-2,6-diaminoheptanedioate amidohydrolase, EC 3.5.1.18
   H2O + N-Succinyl-L-2,6-diaminopimelate <=> Succinate + LL-2,6-Diaminopimelate  (cytosol)
   Genes: EGQ74186.1 or EGQ73804.1

3. LL-2,6-Diaminoheptanedioate 2-epimerase, EC 5.1.1.7
   LL-2,6-Diaminopimelate <=> meso-2,6-Diaminopimelate  (cytosol)
   Genes: EGQ73416.1

4. meso-2,6-diaminoheptanedioate carboxy-lyase (L-lysine-forming), EC 4.1.1.20
   H+ + meso-2,6-Diaminopimelate => CO2 + L-Lysine  (cytosol)
   Genes: EGQ73099.1

5. UDP-N-acetylmuramoyl-L-alanyl-D-glutamate:(L)-meso-2,6-diaminoheptanedioate gamma-ligase (ADP-forming), EC 6.3.2.13
   ATP + meso-2,6-Diaminopimelate + UDP-N-acetylmuramoyl-L-alanyl-D-glutamate => ADP + Phosphate + H+ + UDP-N-acetylmuramoyl-L-alanyl-D-gamma-glutamyl-meso-2-6-diaminopimelate  (cytosol)

6. UDP-N-acetylmuramoyl-L-alanyl-D-glutamyl-meso-2,6-diaminoheptanedioate:D-alanyl-D-alanine ligase(ADP-forming), EC 6.3.2.10, 6.3.2.15
   UDP-N-acetylmuramoyl-L-alanyl-D-gamma-glutamyl-meso-2-6-diaminopimelate + ATP + Ala-Ala => ADP + Phosphate + H+ + UDP-N-acetylmuramoyl-L-alanyl-D-glutamyl-6-carboxy-L-lysyl-D-alanyl- D-alanine  (cytosol)
   Genes: EGQ73982.1

7. L-aspartate-4-semialdehyde hydro-lyase [adding pyruvate and cyclizing; (2S,4S)-4-hydroxy-2,3,4,5-tetrahydrodipicolinate-forming], EC 4.3.3.7
   Pyruvate + L-Aspartate4-semialdehyde <=> (2S,4S)-4-Hydroxy-2,3,4,5-tetrahydrodipicolinate + H2O + H+  (cytosol)
   Genes: EGQ73966.1

8. 2,3,4,5-tetrahydrodipicolinate:NADP+ 4-oxidoreductase
   H2O + NADP + tetrahydrodipicolinate <=> NADPH + H+ + (2S,4S)-4-Hydroxy-2,3,4,5-tetrahydrodipicolinate  (cytosol)
   Genes: EGQ73964.1

9. 2,3,4,5-tetrahydrodipicolinate:NAD+ 4-oxidoreductase, EC 1.17.1.8
   H2O + NAD + tetrahydrodipicolinate <=> NADH + H+ + (2S,4S)-4-Hydroxy-2,3,4,5-tetrahydrodipicolinate  (cytosol)
   Genes: EGQ73964.1

10. rxn03012, EC 3.5.99.-
   L-2-Amino-6-oxopimelate => H2O + H+ + tetrahydrodipicolinate  (cytosol)

11. Succinyl-CoA:2,3,4,5-tetrahydropyridine-2,6-dicarboxylate N-succinyltransferase, EC 2.3.1.117
   tetrahydrodipicolinate + H2O + Succinyl-CoA => CoA + N-Succinyl-L-2-amino-6-oxopimelate  (cytosol)
   Genes: EGQ72869.1

12. 2,3,4,5-Tetrahydrodipicolinate:NADP+ oxidoreductase, EC 1.3.1.26
   NADP + tetrahydrodipicolinate <=> NADPH + H+ + Dihydrodipicolinate  (cytosol)
   Genes: EGQ73964.1

Subsystem: Lysine biosynthesis